One subsystem of AGORA2 Salmonella enterica subsp enterica serovar Typhi str P stx 12, a genome-scale metabolic model of Salmonella enterica subsp enterica serovar Typhi str P stx 12, version 2.01: 7 reactions and 12 genes.

reaction | equation | compartment | EC | gene rule | PMID
Carnityl-CoA dehydratse | L-Carnitinyl-CoA <-> crotonobetainyl-CoA + H2O | cytosol | 4.2.1.149 | WP_000004377.1 or STBHUCCB_RS00350 | -
2,3-dihydroxybenzoate adenylate synthase | 2,3-Dihydroxybenzoate + ATP + H+ -> (2,3-Dihydroxybenzoyl)adenylate + Diphosphate | cytosol | 2.7.7.58 | STBHUCCB_RS11595 | -
Malonate decarboxylase | Malonate + H+ -> Acetate + CO2 | cytosol | 4.1.1.89 | unknown genes and WP_000679050.1 and unknown genes | -
NADPH protein-disulfide oxidoreductase | NADP+ + Protein dithiol <-> H+ + NADPH + Protein disulfide | cytosol | - | STBHUCCB_RS22270 | -
Tricarballylate oxidase | Ubiquinone-8 + Tricarballylate -> cis-Aconitate + Ubiquinol-8 | cytosol | - | (STBHUCCB_RS11155 or STBHUCCB_RS24315) and (STBHUCCB_RS11150 or STBHUCCB_RS24320) | -
triphosphoribosyl-dephospho-CoA synthase | ATP + Dephospho-CoA + H+ <-> Adenine + 2-(5-triphosphoribosyl)-3-dephospho-CoA | cytosol | - | WP_000706208.1 or STBHUCCB_RS01825 | -
Peptide-methionine thioredoxin-disulfide S-oxidoreductase | H2O + Peptide-L-methionine + Oxidized thioredoxin <-> Peptide-L-methionine (R)-S-oxide + Reduced thioredoxin | cytosol | - | STBHUCCB_RS06000 | -

Subsystem: Others